One subsystem of Path2Models BMID000000142028, a genome-scale metabolic model of Escherichia coli O157:H7 (strain TW14359 / EHEC): 7 reactions and 8 genes.
The model assigns no subsystems; reactions are grouped by the KEGG pathway of their KEGG reaction, so a group may be only a fragment of its pathway. Arrows are two-way because the pipeline did not curate directions.

1. (S)-3-Hydroxybutanoyl-CoA:NAD+ oxidoreductase, EC 1.1.1.157, 1.1.1.211, 1.1.1.35
   H(+) + NADH(2-) + acetoacetyl-CoA(4-) <-> (S)-3-hydroxybutanoyl-CoA(4-) + NAD(+)  (intracellular)
   Genes: ECSP_3215 or ECSP_4899

2. (S)-3-Hydroxybutanoyl-CoA hydro-lyase, EC 4.2.1.-, 4.2.1.116, 4.2.1.17, 4.2.1.55
   H2O + crotonoyl-CoA(4-) <-> (S)-3-hydroxybutanoyl-CoA(4-)  (intracellular)
   Genes: ECSP_3215 or ECSP_4899

3. Butanoyl-CoA:(acceptor) 2,3-oxidoreductase, EC 1.3.1.44, 1.3.8.1, 1.3.99.2
   H(+) + NADH(2-) + crotonoyl-CoA(4-) <-> butanoyl-CoA + NAD(+)  (intracellular)
   Genes: ECSP_0253

4. Acetyl-CoA:acetyl-CoA C-acetyltransferase, EC 2.3.1.16, 2.3.1.9
   CoA + acetoacetyl-CoA(4-) <-> 2 acetyl-CoA(4-)  (intracellular)
   Genes: ECSP_3797

5. 2-Oxoadipate:lipoamde 2-oxidoreductase(decarboxylating and acceptor-succinylating), EC 1.2.4.2
   2 H(+) + 2-oxoadipate(2-) + Enzyme N6-(lipoyl)lysine <-> CO(2) + [Dihydrolipoyllysine-residue succinyltransferase] S-glutaryldihydrolipoyllysine  (intracellular)
   Genes: ECSP_0768

6. Glutaryl-CoA:dihydrolipoamide S-succinyltransferase, EC 2.3.1.61
   dihydrolipoylprotein + glutaryl-CoA(5-) <-> CoA + [Dihydrolipoyllysine-residue succinyltransferase] S-glutaryldihydrolipoyllysine  (intracellular)
   Genes: ECSP_0769

7. L-lysine carboxy-lyase (cadaverine-forming), EC 4.1.1.18
   H(+) + L-lysinium(1+) <-> CO(2) + cadaverine  (intracellular)
   Genes: ECSP_0185 or ECSP_5231

Genes: ECSP_3215, ECSP_4899, ECSP_3797, ECSP_0768, ECSP_0185, ECSP_5231, ECSP_0769, ECSP_0253

Subsystem: Lysine degradation